Model Exported from COBRA Toolbox (emilpaulitz/PCM): genome-scale metabolic model of an organism or community that the file does not name
File ath.Sus_1.ecModel.yml in the GitHub repository emilpaulitz/PCM.

The model has 2927 reactions, 1515 metabolites and 548 genes. Metabolites by compartment: chloroplast 1200, cytosol 105, chloroplastMembrane 101, plastoglobuli 96, outerChloroplastEnvelopeMembrane 12, thylakoidLumen 1.

Subsystems (reactions, genes):
- Reactions with no subsystem: 695, 548
- lipid remodeling, cold stress: 307, 2
- SLIME pseudo reaction: 210, 0
- transport: 151, 9
- Water-water cycle: 107, 54
- Lightreactions: 95, 80
- export: 80, 0
- 2-Oxocarboxylic acid metabolism: 76, 27
- Nucleotide metabolism: 75, 13
- Carotenoid metabolism: 71, 12
- fatty acid synthesis: 67, 23
- porphyrin and chlorophyll metabolism: 61, 28
- Calvin-Benson cycle: 59, 26
- Purine metabolism: 56, 25
- Pyrimidine metabolism: 56, 9
- Phenylalanine, tyrosine and tryptophan biosynthesis: 53, 22
- Starch and sucrose metabolism: 51, 24
- Glycine, serine and threonine metabolism: 51, 24
- Cysteine and methionine metabolism: 48, 16
- terpenoid backbone biosynthesis: 44, 17
- Arginine and proline metabolism: 43, 22
- Alanine, aspartate and glutamate metabolism: 39, 17
- MetaCyc:Calvin-Benson-Bassham cycle: 39, 21
- import: 38, 0
- Valine, leucine and isoleucine biosynthesis: 37, 15
- galactolipid synthesis, prokaryotic pathway: 36, 4
- Aminoacyl-tRNA biosynthesis: 31, 15
- MetaCyc:glycolysis I (from glucose 6-phosphate): 30, 18
- MetaCyc:phytyl diphosphate biosynthesis: 30, 10
- MetaCyc:gluconeogenesis I: 29, 14
- MetaCyc:glycolysis II (from fructose 6-phosphate): 28, 17
- MetaCyc:glycolysis IV: 27, 16
- Ubiquinone and other terpenoid-quinone biosynthesis: 27, 11
- exchange: 26, 0
- Lysine biosynthesis: 26, 8
- MetaCyc:Rubisco shunt: 25, 17
- Selenocompound metabolism: 23, 10
- Glycolysis / Gluconeogenesis: 23, 12
- Pyruvate metabolism: 22, 8
- Oxidative phosphate pentose cycle: 22, 10
- Thiamine metabolism: 21, 5
- MetaCyc:L-tryptophan biosynthesis: 21, 13
- pseudo reaction: 20, 0
- MetaCyc:pyrimidine deoxyribonucleotides de novo biosynthesis I: 20, 3
- MetaCyc:L-arginine biosynthesis II (acetyl cycle): 19, 12
- MetaCyc:sucrose biosynthesis I (from photosynthesis): 19, 9
- photorespiration: 18, 10
- starch synthesis: 17, 9
- starch degradation: 16, 9
- MetaCyc:geranylgeranyl diphosphate biosynthesis: 16, 8
- MetaCyc:plaunotol biosynthesis: 16, 8
- Nitrogen metabolism: 16, 8
- Riboflavin metabolism: 16, 5
- Plastoquinone biosynthesis: 16, 10
- Shikimate Pathway: 16, 8
- galactolipid synthesis, eukaryotic pathway: 15, 3
- MetaCyc:methylerythritol phosphate pathway II: 14, 8
- MetaCyc:L-lysine biosynthesis VI: 14, 9
- Strigol biosynthesis: 14, 4
- Glyoxylate and dicarboxylate metabolism: 13, 5
- Nicotinate and nicotinamide metabolism: 13, 2
- MetaCyc:L-ornithine biosynthesis I: 13, 6
- Fructose and mannose metabolism: 13, 5
- Pantothenate and CoA biosynthesis: 13, 6
- Histidine metabolism: 13, 7
- MetaCyc:L-histidine biosynthesis: 13, 7
- MetaCyc:pyrimidine deoxyribonucleotide phosphorylation: 13, 3
- Phylloquinone biosynthesis: 13, 2
- MetaCyc:starch biosynthesis: 12, 7
- Vitamin B6 metabolism: 12, 3
- MetaCyc:L-citrulline biosynthesis: 12, 6
- Galactose metabolism: 12, 1
- THF biosynthesis: 12, 6
- MetaCyc:L-leucine biosynthesis: 12, 8
- MetaCyc:vitamin E biosynthesis (tocopherols): 12, 5
- MetaCyc:methylerythritol phosphate pathway I: 11, 7
- MetaCyc:photorespiration I: 11, 8
- MetaCyc:photorespiration III: 11, 8
- MetaCyc:L-serine biosynthesis I: 11, 6
- MetaCyc:L-tyrosine degradation I: 11, 6
- MetaCyc:2-carboxy-1,4-naphthoquinol biosynthesis: 11, 4
- MetaCyc:vitamin E biosynthesis (tocotrienols): 11, 3
- Pentose phosphate pathway: 10, 4
- MetaCyc:L-phenylalanine biosynthesis II: 10, 7
- diacylglycerol synthesis, chloroplast: 10, 2
- MetaCyc:D-galactose degradation I (Leloir pathway): 10, 2
- MetaCyc:sucrose biosynthesis II: 10, 3
- Glutathione metabolism: 10, 7
- MetaCyc:TCA cycle variation V (plant): 10, 2
- MetaCyc:stachyose degradation: 10, 2
- Sulfur metabolism: 10, 5
- MetaCyc:3-(4-hydroxyphenyl)pyruvate biosynthesis: 10, 5
- MetaCyc:1,4-dihydroxy-2-naphthoate biosynthesis II (plants): 10, 3
- MetaCyc:pyrimidine deoxyribonucleotides de novo biosynthesis II: 10, 3
- ABA precursors: 10, 3
- MetaCyc:heme b biosynthesis I (aerobic): 9, 7
- MetaCyc:5-aminoimidazole ribonucleotide biosynthesis I: 9, 6
- MetaCyc:L-valine biosynthesis: 9, 4
- MetaCyc:urea cycle: 9, 6
- C5-Branched dibasic acid metabolism: 9, 3
- MetaCyc:chorismate biosynthesis from 3-dehydroquinate: 9, 4
- terpenoid backbone biosynthesis, MEP/DOXP pathway: 8, 4
- MetaCyc:sucrose degradation II (sucrose synthase): 8, 3
- MetaCyc:inosine-5'-phosphate biosynthesis II: 8, 5
- MetaCyc:pyridoxal 5'-phosphate salvage II (plants): 8, 2
- MetaCyc:TCA cycle II (plants and fungi): 8, 2
- MetaCyc:pentose phosphate pathway (non-oxidative branch) I: 8, 4
- MetaCyc:L-phenylalanine biosynthesis III (cytosolic, plants): 8, 4
- MetaCyc:serotonin and melatonin biosynthesis II: 8, 2
- cytokinin biosynthesis: 8, 1
- chlorophyll degradation: 8, 3
- IMP synthesis: 7, 7
- MetaCyc:jasmonic acid biosynthesis: 7, 7
- oxylipin metabolism: 7, 7
- MetaCyc:assimilatory sulfate reduction II: 7, 7
- sulfur assimilation: 7, 7
- MetaCyc:assimilatory sulfate reduction IV: 7, 7
- pyruvate decarboxylation: 7, 5
- phosphatidylglycerol synthesis, chloroplast: 7, 7
- MetaCyc:flavin biosynthesis I (bacteria and plants): 7, 4
- MetaCyc:pyridoxal 5'-phosphate salvage I: 7, 2
- Porphyrin metabolism: 7, 5
- MetaCyc:L-tyrosine biosynthesis II: 7, 4
- MetaCyc:GDP-mannose biosynthesis: 7, 1
- MetaCyc:3-dehydroquinate biosynthesis I: 7, 4
- MetaCyc:sulfate activation for sulfonation: 6, 6
- MetaCyc:L-arginine biosynthesis I (via L-ornithine): 6, 5
- MetaCyc:3,8-divinyl-chlorophyllide a biosynthesis I (aerobic, light-dependent): 6, 6
- MetaCyc:trans, trans-farnesyl diphosphate biosynthesis: 6, 6
- MetaCyc:UDP-alpha-D-glucose biosynthesis: 6, 2
- MetaCyc:tetrapyrrole biosynthesis I (from glutamate): 6, 5
- MetaCyc:NAD de novo biosynthesis I: 6, 2
- MetaCyc:nitrogen remobilization from senescing leaves: 6, 4
- MetaCyc:pyrimidine ribonucleotides interconversion: 6, 2
- MetaCyc:guanosine ribonucleotides de novo biosynthesis: 6, 2
- MetaCyc:L-homoserine biosynthesis: 6, 4
- MetaCyc:D-galactose detoxification: 6, 1
- MetaCyc:L-Ndelta-acetylornithine biosynthesis: 6, 1
- MetaCyc:L-arginine degradation VI (arginase 2 pathway): 6, 1
- glycerolipid metabolism: 6, 2
- Inositol phosphate metabolism: 6, 3
- Glucosinolate biosynthesis: 6, 1
- Valine, leucine and isoleucine degradation: 6, 1
- MetaCyc:L-citrulline degradation: 6, 3
- Diterpenoid biosynthesis: 6, 2
- MetaCyc:neoxanthin biosynthesis: 6, 2
- MetaCyc:5-deoxystrigol biosynthesis: 6, 3
- MetaCyc:pentose phosphate pathway (oxidative branch) I: 5, 5
- MetaCyc:polyisoprenoid biosynthesis: 5, 6
- MetaCyc:Inorganic Nitrogen Assimilation: 5, 4
- MetaCyc:adenosine ribonucleotides de novo biosynthesis: 5, 4
- MetaCyc:NAD(P)/NADPH interconversion: 5, 1
- MetaCyc:glucose and glucose-1-phosphate degradation: 5, 1
- MetaCyc:NAD salvage (plants): 5, 1
- Butanoate metabolism: 5, 0
- MetaCyc:glyoxylate cycle: 5, 2
- MetaCyc:pyrimidine ribonucleosides salvage I: 5, 2
- MetaCyc:thiamine diphosphate biosynthesis IV (eukaryotes): 5, 1
- MetaCyc:uracil degradation I (reductive): 5, 1
- MetaCyc:4-aminobenzoate biosynthesis I: 5, 6
- MetaCyc:tetrahydrofolate biosynthesis II: 5, 6
- Salicylic acid biosynthesis: 5, 2
- MetaCyc:phylloquinol biosynthesis: 5, 3
- MetaCyc:ornithine-citrulline shuttle: 4, 4
- lysine synthesis: 4, 4
- HCN detoxification: 4, 0
- sulfolipid synthesis, prokaryotic pathway: 4, 4
- MetaCyc:ammonia assimilation cycle II: 4, 4
- MetaCyc:glutamate-glutamine shuttle: 4, 4
- MetaCyc:L-methionine biosynthesis II: 4, 2
- MetaCyc:GDP-alpha-D-glucose biosynthesis: 4, 1
- MetaCyc:dTDP-beta-L-rhamnose biosynthesis: 4, 1
- glycerophospholipid metabolism: 4, 0
- MetaCyc:reactive oxygen species degradation: 4, 2
- MetaCyc:L-glutamine degradation I: 4, 4
- MetaCyc:NAD salvage pathway V (PNC V cycle): 4, 0
- MetaCyc:L-glutamate degradation IV: 4, 0
- MetaCyc:malate-oxaloacetate shuttle II: 4, 2
- MetaCyc:L-aspartate biosynthesis: 4, 2
- MetaCyc:L-aspartate degradation I: 4, 2
- Cyanoamino acid metabolism: 4, 0
- MetaCyc:gamma-glutamyl cycle (plant pathway): 4, 4
- MetaCyc:L-arginine degradation I (arginase pathway): 4, 1
- MetaCyc:L-proline biosynthesis III (from L-ornithine): 4, 0
- MetaCyc:L-phenylalanine degradation III: 4, 2
- MetaCyc:pyrimidine salvage pathway: 4, 3
- MetaCyc:mevalonate pathway I (eukaryotes and bacteria): 4, 2
- MetaCyc:purine deoxyribonucleosides salvage: 4, 4
- MetaCyc:homocysteine and cysteine interconversion: 4, 0
- MetaCyc:salicylate biosynthesis I: 4, 2
- MetaCyc:salicylate biosynthesis II: 4, 2
- MetaCyc:L-isoleucine biosynthesis I (from threonine): 4, 3
- MetaCyc:selenate reduction: 4, 4
- MetaCyc:zeaxanthin biosynthesis: 4, 2
- MetaCyc:thiazole component of thiamine diphosphate biosynthesis III: 4, 1
- 5'-Deoxyadenosine salvage: 4, 1
- PRPP synthesis: 4, 4
- Redox cofactors: 3, 2
- sulfolipid synthesis, eukaryotic pathway: 3, 3
- MetaCyc:L-threonine biosynthesis: 3, 3
- MetaCyc:alpha-linolenate metabolites biosynthesis: 3, 3
- MetaCyc:traumatin and (Z)-3-hexen-1-yl acetate biosynthesis: 3, 3
- pyrophosphate recycling: 3, 2
- MetaCyc:superoxide radicals degradation: 3, 1
- MetaCyc:L-glutamate biosynthesis V: 3, 3
- MetaCyc:UTP and CTP de novo biosynthesis: 3, 2
- MetaCyc:S-adenosyl-L-methionine salvage II: 3, 1
- MetaCyc:adenosine nucleotides degradation I: 3, 0
- MetaCyc:CMP phosphorylation: 3, 1
- MetaCyc:putrescine biosynthesis I: 3, 3
- MetaCyc:4-aminobutanoate degradation I: 3, 0
- Biosynthesis of various nucleotide sugars: 3, 1
- MetaCyc:pseudouridine degradation: 3, 0
- MetaCyc:myo-inositol biosynthesis: 3, 2
- MetaCyc:cyanide detoxification I: 3, 0
- MetaCyc:guanosine deoxyribonucleotides de novo biosynthesis I: 3, 3
- MetaCyc:4-amino-2-methyl-5-diphosphomethylpyrimidine biosynthesis I: 3, 1
- MetaCyc:trans-zeatin biosynthesis: 3, 1
- MetaCyc:trans-lycopene biosynthesis II (oxygenic phototrophs and green sulfur bacteria): 3, 2
- CDP-diacylglycerol synthesis, chloroplast: 2, 2
- lysophosphatidic acid synthesis, chloroplast: 2, 1
- MetaCyc:ammonia assimilation cycle I: 2, 2
- phosphatidic acid synthesis, chloroplast: 2, 1
- NAD synthesis: 2, 1
- Ascorbate and aldarate metabolism: 2, 1
- MetaCyc:glutathione-peroxide redox reactions: 2, 2
- MetaCyc:L-methionine degradation I (to L-homocysteine): 2, 0
- MetaCyc:adenine and adenosine salvage II: 2, 1
- Benzoate degradation: 2, 0
- Degradation of aromatic compounds: 2, 0
- Dioxin degradation: 2, 0
- Xylene degradation: 2, 0
- MetaCyc:ethanol degradation II: 2, 1
- MetaCyc:L-alanine degradation II (to D-lactate): 2, 1
- MetaCyc:L-glutamate degradation I: 2, 1
- MetaCyc:malate-oxaloacetate shuttle I: 2, 1
- MetaCyc:glutathione biosynthesis: 2, 2
- MetaCyc:UTP and CTP dephosphorylation I: 2, 0
- MetaCyc:putrescine biosynthesis III: 2, 1
- MetaCyc:putrescine biosynthesis II: 2, 2
- MetaCyc:L-serine biosynthesis II: 2, 0
- MetaCyc:L-ornithine biosynthesis II: 2, 0
- MetaCyc:glycine biosynthesis: 2, 0
- MetaCyc:D-mannose degradation I: 2, 0
- MetaCyc:mannitol biosynthesis: 2, 0
- MetaCyc:mannitol degradation II: 2, 0
- MetaCyc:trehalose biosynthesis I: 2, 0
- MetaCyc:glycerol degradation I: 2, 0
- MetaCyc:gamma-glutamyl cycle: 2, 2
- MetaCyc:glutathione degradation: 2, 2
- MetaCyc:pyrimidine nucleobases salvage I: 2, 1
- MetaCyc:L-leucine degradation I: 2, 1
- MetaCyc:photosynthesis light reactions I (plastocyanin): 2, 2
- MetaCyc:L-valine degradation I: 2, 1
- Fatty acid metabolism: 2, 1
- Monoterpenoid biosynthesis: 2, 1
- MetaCyc:ent-kaurene biosynthesis I: 2, 2
- MetaCyc:pyrimidine deoxyribonucleosides salvage: 2, 0
- MetaCyc:L-isoleucine degradation I: 2, 1
- MetaCyc:methylglyoxal degradation I: 2, 1
- MetaCyc:methylglyoxal degradation VIII: 2, 1
- MetaCyc:glycine betaine biosynthesis III (plants): 2, 1
- MetaCyc:UDP-N-acetyl-D-glucosamine biosynthesis II: 2, 1
- MetaCyc:sucrose degradation III (sucrose invertase): 2, 1
- Tryptophan metabolism: 2, 2
- MetaCyc:gallate biosynthesis: 2, 1
- MetaCyc:L-proline biosynthesis I (from L-glutamate): 2, 0
- MetaCyc:L-proline degradation I: 2, 0
- MetaCyc:hydroxymethylpyrimidine salvage: 2, 1
- MetaCyc:cyanide degradation: 2, 0
- MetaCyc:seleno-amino acid biosynthesis (plants): 2, 2
- MetaCyc:phytochromobilin biosynthesis: 2, 1
- MetaCyc:beta-carotene biosynthesis: 2, 0
- MetaCyc:violaxanthin, antheraxanthin and zeaxanthin interconversion: 2, 1
- MetaCyc:abscisic acid biosynthesis: 2, 1
- MetaCyc:alpha-carotene biosynthesis: 2, 1
- MetaCyc:1D-myo-inositol hexakisphosphate biosynthesis III (Spirodela polyrrhiza): 2, 0
- MetaCyc:nonaprenyl diphosphate biosynthesis II: 2, 2
- MetaCyc:ascorbate glutathione cycle: 2, 2
- MetaCyc:CO2 fixation into oxaloacetate (anaplerotic): 2, 1
- MetaCyc:cyanate degradation: 2, 1
- MetaCyc:D-serine degradation: 2, 0
- MetaCyc:UDP-alpha-D-galactose biosynthesis: 2, 1
- UDP-galactose synthesis: 2, 1
- MetaCyc:UMP biosynthesis I: 1, 2
- UMP synthesis: 1, 2
- MetaCyc:geranyl diphosphate biosynthesis: 1, 0
- THF recycling: 1, 0
- MetaCyc:L-glutamine biosynthesis I: 1, 1
- glutamine synthesis: 1, 1
- lipid remodeling, heat shock stress: 1, 0
- MetaCyc:NADP biosynthesis: 1, 1
- NADP synthesis: 1, 1
- MetaCyc:nitrate reduction II (assimilatory): 1, 1
- nitrate assimilation: 1, 1
- phosphatidylglycerophosphate synthesis, chloroplast: 1, 1
- MetaCyc:L-glutamate biosynthesis IV: 1, 1
- MetaCyc:NADH repair (eukaryotes): 1, 1
- MetaCyc:urea degradation II: 1, 0
- MetaCyc:S-adenosyl-L-methionine biosynthesis: 1, 0
- MetaCyc:ethene biosynthesis I (plants): 1, 0
- MetaCyc:adenine and adenosine salvage VI: 1, 0
- MetaCyc:glycine degradation: 1, 1
- Propanoate metabolism: 1, 0
- MetaCyc:S-methyl-5-thio-alpha-D-ribose 1-phosphate degradation I: 1, 1
- MetaCyc:acetyl-CoA biosynthesis from citrate: 1, 0
- MetaCyc:L-asparagine degradation I: 1, 0
- MetaCyc:sulfite oxidation IV (sulfite oxidase): 1, 0
- MetaCyc:L-asparagine biosynthesis I: 1, 0
- MetaCyc:4-aminobutanoate degradation IV: 1, 0
- Tyrosine metabolism: 1, 0
- MetaCyc:glycerol-3-phosphate shuttle: 1, 0
- MetaCyc:GDP-L-fucose biosynthesis I (from GDP-D-mannose): 1, 1
- MetaCyc:L-cysteine biosynthesis I: 1, 1
- MetaCyc:adenosine deoxyribonucleotides de novo biosynthesis I: 1, 1
- MetaCyc:guanosine nucleotides degradation I: 1, 0
- MetaCyc:guanosine nucleotides degradation II: 1, 0
- MetaCyc:guanine and guanosine salvage III: 1, 0
- MetaCyc:pyrimidine ribonucleosides salvage II: 1, 0
- MetaCyc:monoterpene biosynthesis: 1, 0
- MetaCyc:pyrimidine deoxyribonucleotides dephosphorylation: 1, 0
- MetaCyc:plastoquinol-9 biosynthesis I: 1, 1
- MetaCyc:lutein biosynthesis: 1, 0
- Carotenoid biosynthesis: 1, 1
- MetaCyc:hexaprenyl diphosphate biosynthesis: 1, 0
- MetaCyc:heptaprenyl diphosphate biosynthesis: 1, 0
- MetaCyc:octaprenyl diphosphate biosynthesis: 1, 0
- MetaCyc:nonaprenyl diphosphate biosynthesis I: 1, 0
- MetaCyc:NADPH repair (eukaryotes): 1, 1
- ADN salvage: 1, 1
- MetaCyc:sulfoquinovosyl diacylglycerol biosynthesis: 1, 1
- Exchange and demand reactions: 1, 0

Biomass reaction BiomassRxn (biomass): 5 H2O, water + 10 Adenosine 5-triphosphate + 6 Nicotinamide adenine dinucleotide phosphate - reduced + 2.5 O2, oxygen + Glucose + 5 H+, proton + Lipid + Nicotinamide adenine dinucleotide + Nucleotides lump metabolite + Secondary metabolites and precursors prod. in chloroplast + Pigments + Proteins + Starch, X+5 glucose units => 5 Nicotinamide adenine dinucleotide phosphate + 10 Adenosine 5-diphosphate + 10 Orthophosphate

Biomass reaction PigmentPool (biomass): 0.1305 beta-Carotene + [PR010401] Chlorophyll_a + 0.3212 [PR010401] Chlorophyll_b + 0.1 (3Z)-Phytochromobilin + 0.0112 Zeaxanthin + 0.0112 Antheraxanthin + 0.1497 Lutein + 0.0596 neoxanthin + 0.0112 Violaxanthin + 0.1 epsilon-Carotene + 0.1 7,8-Dihydro-beta-carotene => Pigments